# Cardiolipin Biosynthesis CL(20:2(11Z,14Z)/20:2(11Z,14Z)/16:1(9Z)/16:0) (SMP0246638)

Organism: Homo sapiens
Category: Metabolite Pathway / Metabolic

## Summary
Cardiolipin (CL) is an important component of the inner mitochondrial membrane where it constitutes about 20% of the total lipid composition. It is essential for the optimal function of numerous enzymes that are involved in mitochondrial energy metabolism (Wikipedia). Cardiolipin biosynthesis occurs mainly in the mitochondria, but there also exists an alternative synthesis route for CDP-diacylglycerol that takes place in the endoplasmic reticulum. This second route may supplement this pathway. All membrane-localized enzymes are coloured dark green in the image. First, dihydroxyacetone phosphate (or glycerone phosphate) from glycolysis is used by the cytosolic enzyme glycerol-3-phosphate dehydrogenase [NAD(+)] to synthesize sn-glycerol 3-phosphate. Second, the mitochondrial outer membrane enzyme glycerol-3-phosphate acyltransferase esterifies an acyl-group to the sn-1 position of sn-glycerol 3-phosphate to form 1-acyl-sn-glycerol 3-phosphate (lysophosphatidic acid or LPA). Third, the enzyme 1-acyl-sn-glycerol-3-phosphate acyltransferase converts LPA into phosphatidic acid (PA or 1,2-diacyl-sn-glycerol 3-phosphate) by esterifying an acyl-group to the sn-2 position of the glycerol backbone. PA is then transferred to the inner mitochondrial membrane to continue cardiolipin synthesis. Fourth, magnesium-dependent phosphatidate cytidylyltransferase catalyzes the conversion of PA into CDP-diacylglycerol. Fifth, CDP-diacylglycerol--glycerol-3-phosphate 3-phosphatidyltransferase synthesizes phosphatidylglycerophosphate (PGP). Sixth, phosphatidylglycerophosphatase and protein-tyrosine phosphatase dephosphorylates PGP to form phosphatidylglycerol (PG). Last, cardiolipin synthase catalyzes the synthesis of cardiolipin by transferring a phosphatidyl group from a second CDP-diacylglycerol to PG. It requires a divalent metal cation cofactor.

## Reactions among these elements
1. Dihydroxyacetone phosphate + NADH => Glycerol 3-phosphate + NAD; catalysed by Glycerol-3-phosphate dehydrogenase [NAD(+)], cytoplasmic (GPD1)
2. Eicosadienoyl-CoA + Glycerol 3-phosphate => Coenzyme A + LysoPA(20:2(11Z,14Z)/0:0); catalysed by Glycerol-3-phosphate acyltransferase (GPAM)
3. LysoPA(20:2(11Z,14Z)/0:0) + Eicosadienoyl-CoA => Coenzyme A + PA(20:2(11Z,14Z)/20:2(11Z,14Z)); catalysed by 1-Acyl-sn-glycerol-3-phosphate acyltransferase epsilon

## Proteins
Glycerol-3-phosphate dehydrogenase [NAD(+)], cytoplasmic (GPD1, P21695); 1-Acyl-sn-glycerol-3-phosphate acyltransferase epsilon (AGPAT5, Q9NUQ2); Phosphatidate cytidylyltransferase 2 (CDS2, O95674); CDP-diacylglycerol--glycerol-3-phosphate 3-phosphatidyltransferase, mitochondrial (PGS1, Q32NB8); Phosphatidylglycerophosphatase and protein-tyrosine phosphatase 1 (PTPMT1, Q8WUK0); Cardiolipin synthase (CRLS1, Q9UJA2); Glycerol-3-phosphate acyltransferase

## Genes in the diagram
GPAM

## Metabolites
CDP-DG(16:1(9Z)/16:0); Coenzyme A; Cytidine monophosphate; Cytidine triphosphate; Dihydroxyacetone phosphate; Eicosadienoyl-CoA; Glycerol 3-phosphate; Hydrogen Ion; LysoPA(20:2(11Z,14Z)/0:0); NAD; NADH; PA(20:2(11Z,14Z)/20:2(11Z,14Z)); PG(16:0/16:0); Phosphate; Pyrophosphate; Water

## References
PMID 16678169, PMID 21173190, PMID 22409430, PMID 16460752, PMID 24549054, PMID 7772607, PMID 14702039, PMID 17974005